One subsystem of Path2Models BMID000000142371, a genome-scale metabolic model of Pseudomonas stutzeri DSM 10701: 14 reactions and 18 genes.
The model assigns no subsystems; reactions are grouped by the KEGG pathway of their KEGG reaction, so a group may be only a fragment of its pathway. Arrows are two-way because the pipeline did not curate directions.

- H2O + crotonoyl-CoA(4-) ⇌ (S)-3-hydroxybutanoyl-CoA(4-) in the intracellular. (S)-3-Hydroxybutanoyl-CoA hydro-lyase (EC 4.2.1.-, 4.2.1.116, 4.2.1.17, 4.2.1.55), encoded by PSJM300_06730 or PSJM300_06755 or PSJM300_10200. KEGG R03026.
- H(+) + acetoacetyl-CoA(4-) + NADPH ⇌ (S)-3-hydroxybutanoyl-CoA(4-) + NADP(+) in the intracellular. (S)-3-Hydroxybutanoyl-CoA:NADP+ oxidoreductase (EC 1.1.1.157, 1.1.1.35), encoded by PSJM300_06755 or PSJM300_18735. KEGG R01976.
- H(+) + benzoate + dioxygen + NADPH ⇌ (1R,6S)-1,6-dihydroxycyclohexa-2,4-diene-1-carboxylate + NADP(+) in the intracellular. R05622 (EC 1.14.12.10), encoded by PSJM300_08865 or PSJM300_08870 or PSJM300_08875. KEGG R05622.
- NADH(2-) + CO(2) + catechol ⇌ (1R,6S)-1,6-dihydroxycyclohexa-2,4-diene-1-carboxylate + NAD(+) in the intracellular. (1R,6S)-1,6-dihydroxycyclohexa-2,4-diene-1-carboxylate:NAD+ oxidoreductase (decarboxylating) (EC 1.3.1.25), encoded by PSJM300_08880. KEGG R00813.
- H(+) + NADH(2-) + benzoate + dioxygen ⇌ (1R,6S)-1,6-dihydroxycyclohexa-2,4-diene-1-carboxylate + NAD(+) in the intracellular. R05621 (EC 1.14.12.10), encoded by PSJM300_08865 or PSJM300_08870 or PSJM300_08875. KEGG R05621.
- CoA + acetoacetyl-CoA(4-) ⇌ 2 acetyl-CoA(4-) in the intracellular. Acetyl-CoA:acetyl-CoA C-acetyltransferase (EC 2.3.1.16, 2.3.1.9), encoded by PSJM300_06545 or PSJM300_09940 or PSJM300_19085. KEGG R00238.
- CoA + 3-oxoadipyl-CoA(5-) ⇌ acetyl-CoA(4-) + succinyl-CoA(5-) in the intracellular. Succinyl-CoA:acetyl-CoA C-acyltransferase (EC 2.3.1.-, 2.3.1.16, 2.3.1.174), encoded by PSJM300_11755. KEGG R00829.
- H2O + 4-hydroxybenzoyl-CoA(4-) ⇌ H(+) + CoA + 4-hydroxybenzoate in the intracellular. 4-Hydroxybenzoyl-CoA hydrolase (EC 3.1.2.23), encoded by PSJM300_07325. KEGG R01301.
- diphosphate(3-) + AMP + 4-hydroxybenzoyl-CoA(4-) ⇌ CoA + 4-hydroxybenzoate + ATP in the intracellular. 4-Hydroxybenzoate:CoA ligase (AMP-forming) (EC 6.2.1.27), encoded by PSJM300_07325. KEGG R01300.
- H(+) + 2-(carboxylatomethyl)-5-oxo-2,5-dihydro-2-furoate(2-) ⇌ CO(2) + 5-oxo-4,5-dihydro-2-furylacetate in the intracellular. 4-Carboxymuconolactone carboxy-lyase (EC 4.1.1.44), encoded by PSJM300_14155. KEGG R03470.
- H2O + 5-oxo-4,5-dihydro-2-furylacetate ⇌ H(+) + 3-oxoadipate in the intracellular. 4-carboxymethylbut-3-en-4-olide enol-lactonohydrolase (EC 3.1.1.24), encoded by PSJM300_11750. KEGG R02991.
- 5-oxo-2,5-dihydro-2-furylacetate ⇌ 5-oxo-4,5-dihydro-2-furylacetate in the intracellular. 5-oxo-2,5-dihydrofuran-2-acetate delta3-delat2-isomerase (EC 5.3.3.4), encoded by PSJM300_08895. KEGG R04260, R06990.
- H(+) + cis,cis-muconate ⇌ 5-oxo-2,5-dihydro-2-furylacetate in the intracellular. 2,5-Dihydro-5-oxofuran-2-acetate lyase (decyclizing) (EC 5.5.1.1), encoded by PSJM300_08890. KEGG R03959, R06989.
- 2 H(+) + cis,cis-muconate ⇌ catechol + dioxygen in the intracellular. Catechol:oxygen 1,2-oxidoreductase(decyclizing) (EC 1.13.11.1), encoded by PSJM300_08900. KEGG R00817.

Subsystem: Benzoate degradation